Cholesterol metabolism in Marvinbryantia formatexigens
Subsystem of Marvinbryantia_formatexigens_I_52_DSM_14469 (opencobra/cobratoolbox), a genome-scale metabolic model of Marvinbryantia formatexigens. It holds 3 reactions and 2 genes.

reaction | equation | compartment | EC | gene rule | PMID
DMATT: Dimethylallyltranstransferase | Dimethylallyl diphosphate + Isopentenyl diphosphate -> Geranyl diphosphate + Diphosphate | cytosol | 2.5.1.1 | 478749.5.peg.3936 | -
GRTT: Geranyltranstransferase | Geranyl diphosphate + Isopentenyl diphosphate -> Farnesyl diphosphate + Diphosphate | cytosol | 2.5.1.10 | 478749.5.peg.3936 | -
FRTT: Farnesyltranstransferase | Farnesyl diphosphate + Isopentenyl diphosphate -> 2-trans,6-trans,10-trans-geranylgeranyl diphosphate(3-) + Diphosphate | cytosol | 2.5.1.29 | 478749.5.peg.306 | -

Genes: 478749.5.peg.3936, 478749.5.peg.306